One subsystem of Oscillatoria_sp__PCC_10802_net_KBase_model (jackmeersman/ComputationalBiologyResearch), a genome-scale metabolic model of Kamptonema formosum PCC 10802: 7 reactions and 7 genes.
The model file names no subsystems; reactions are grouped by the subsystem or pathway that their identifiers have in BiGG, VMH, KEGG or MetaCyc, so a group may be only a fragment of its pathway.

1. acetaldehyde:NAD+ oxidoreductase (CoA-acetylating), EC 1.2.1.10
   NAD + CoA + Acetaldehyde <=> NADH + Acetyl-CoA + H+  (cytosol_0)
   Genes: kb|g.30872.CDS.685

2. 3-phenylpropanoate,NADH:oxygen oxidoreductase (2,3-hydroxylating), EC 1.14.12.19
   NADH + O2 + H+ + Phenylpropanoate => NAD + cis-3-(3-carboxyethyl)-3,5-cyclohexadiene-1,2-diol  (cytosol_0)
   Genes: kb|g.30872.CDS.7123

3. L phenylalanine carboxy lyase phenylethylamine forming, EC 4.1.1.28, 4.1.1.53
   L-Phenylalanine + H+ => CO2 + Phenethylamine  (cytosol_0)
   Genes: ((kb|g.30872.CDS.6664)) or ((kb|g.30872.CDS.5623))

4. L phenylalanine ammonia lyase trans cinnamate forming, EC 4.3.1.24, 4.3.1.25, 4.3.1.5
   L-Phenylalanine <=> NH3 + (E)-Cinnamate  (cytosol_0)
   Genes: kb|g.30872.CDS.7487

5. trans-Cinnamate,NADH:oxygen oxidoreductase (2,3-hydroxylating), EC 1.14.12.19
   NADH + O2 + H+ + (E)-Cinnamate => NAD + cis-3-(3-Carboxyethenyl)-3,5-cyclohexadiene-1,2-diol  (cytosol_0)
   Genes: kb|g.30872.CDS.7123

6. L-Phenylalanine:2-oxoglutarate aminotransferase, EC 2.6.1.1, 2.6.1.5, 2.6.1.57
   2-Oxoglutarate + L-Phenylalanine <=> L-Glutamate + Phenylpyruvate  (cytosol_0)
   Genes: kb|g.30872.CDS.5856

7. Phenylpyruvate:oxygen oxidoreductase (hydroxylating,decarboxylating), EC 1.13.11.27
   O2 + Phenylpyruvate => CO2 + 2-Hydroxyphenylacetate  (cytosol_0)
   Genes: ((kb|g.30872.CDS.2570)) or ((kb|g.30872.CDS.2570))

Subsystem: Phenylalanine metabolism